results_no_weight_file (opencobra/cobratoolbox): benzoylanthranilate biosynthesis
Organism: Escherichia coli str. K-12 substr. MG1655
3 reactions.
The model file names no subsystems; reactions are grouped by the subsystem or pathway that their identifiers have in BiGG, VMH, KEGG or MetaCyc, so a group may be only a fragment of its pathway.

reaction | equation | compartment | EC | gene rule | PMID
Benzoyl-CoA:anthranilate N-benzoyltransferase | anth + Benzoyl-CoA <=> Coenzyme A + N-Benzoylanthranilate | cytosol | - | - | -
Benzoyl-CoA:anthranilate N-benzoyltransferase | Benzoyl-CoA + anth <=> Coenzyme A + N-Benzoylanthranilate | extracellular space | - | - | -
Benzoyl-CoA:anthranilate N-benzoyltransferase | Benzoyl-CoA + anth <=> Coenzyme A + N-Benzoylanthranilate | periplasm | - | - | -